525362.39 (emmamglass/ProbioticsAndWomensHealth): Tryptophan metabolism
Organism: Ligilactobacillus ruminis ATCC 25644
6 reactions and 7 genes.
The model file names no subsystems; reactions are grouped by the subsystem or pathway that their identifiers have in BiGG, VMH, KEGG or MetaCyc, so a group may be only a fragment of its pathway.
The model names genes by KEGG entries, such as vbc:C5Q97_12290. These are probably homologs, not this organism's own genes.

- Serotonin + Acetyl-CoA => N-Acetylserotonin + CoA + H+ in the cytosol. Acetyl-CoA:aralkylamine N-acetyltransferase (EC 2.3.1.87), encoded by vbc:C5Q97_12290 or enn:FRE64_10465.
- Indole-3-acetamide + H2O => Indoleacetate + NH3 in the cytosol. Indole Acetamide Hydrolase (EC 3.5.1.4), encoded by lrm:LRC_00220 or lagg:B0E33_10030 or vei:Veis_0353.
- 2 3-Hydroxyanthranilate + 4 O2 => 2 O2- + Cinnavalininate + 2 H2O2 + 2 H+ in the cytosol. Hydorogen-peroxide:hydrogen-peroxide oxidoreductase (EC 1.11.1.21, 1.11.1.6), encoded by rsa:RSal33209_0845.
- N-Formylkynurenine + H2O <=> L-Kynurenine + Formate + H+ in the cytosol. Arylformamidase (EC 3.5.1.9), encoded by pig:EGT29_21570.
- 5-Hydroxy-N-formylkynurenine + H2O <=> 5-Hydroxykynurenine + Formate + H+ in the cytosol. Aryl-formylamine amidohydrolase (EC 3.5.1.9), encoded by pig:EGT29_21570.
- Formylanthranilate + H2O <=> Formate + H+ + Anthranilate in the cytosol. N-Formylanthranilate amidohydrolase (EC 3.5.1.9), encoded by pig:EGT29_21570.